Canto-Encalada2022-FBA of simultaneous degradation of ammonia and pollutants (sys-bio/antimony), a genome-scale metabolic model of Nitrosomonas europaea: subsystems with one or two reactions
The model file names no subsystems; reactions are grouped by the subsystem or pathway that their identifiers have in BiGG, VMH, KEGG or MetaCyc, so a group may be only a fragment of its pathway.

- AMP + Inorganic triphosphate <-> ADP + Diphosphate in the cytosol. Adenylate kinase (Inorganic triphosphate) (EC 2.7.4.3), encoded by ALW85_RS10065.
- ATP + Ammonium + UTP -> ADP + CTP + 2 H+ + Phosphate in the cytosol. CTP synthase  NH3 (EC 6.3.4.2), encoded by ALW85_RS05440.
Subsystem: Nucleotide Metabolism

- 5-amino-1-(5-phospho-D-ribosyl)imidazole + CO2 <-> 5-amino-1-(5-phospho-D-ribosyl)imidazole-4-carboxylate + H+ in the cytosol. Phosphoribosylaminoimidazole carboxylase (EC 4.1.1.21), encoded by ALW85_RS04540.
Subsystem: IMP Biosynthesis

- Allantoin + H2O -> Allantoate + H+ in the cytosol. Allantoinase (EC 3.5.2.5), encoded by ALW85_RS08680.
Subsystem: Nitrogen metabolism

- Chorismate + Ammonium -> Anthranilate + H+ + H2O + Pyruvate in the cytosol. Anthranilate synthase 2 (EC 4.1.3.27), encoded by ALW85_RS11225 and ALW85_RS00085.
Subsystem: Phenylalanine, tyrosine and tryptophan biosynthesis

- Adenosine 5'-phosphosulfate + Reduced thioredoxin <-> AMP + 2 H+ + Sulfite + Oxidized thioredoxin in the cytosol. Adenosine 5'-phosphosulfate reductase; (EC 1.8.4.10), encoded by ALW85_RS04475.
Subsystem: Sulfur metabolism

- ATP + H2O -> ADP + H+ + Phosphate in the cytosol. ATP maintenance requirement (EC 3.6.1.15, 3.6.1.3, 3.6.1.5, 3.6.1.8, 3.6.3.1, 3.6.3.10, 3.6.3.11, 3.6.3.12, 3.6.3.14, 3.6.3.15, 3.6.3.16, 3.6.3.17, 3.6.3.18, 3.6.3.19, 3.6.3.2, 3.6.3.20, 3.6.3.21, 3.6.3.22, 3.6.3.23, 3.6.3.24, 3.6.3.25, 3.6.3.26, 3.6.3.27, 3.6.3.28, 3.6.3.29, 3.6.3.3, 3.6.3.30, 3.6.3.31, 3.6.3.32, 3.6.3.33, 3.6.3.34, 3.6.3.35, 3.6.3.36, 3.6.3.37, 3.6.3.38, 3.6.3.39, 3.6.3.4, 3.6.3.40, 3.6.3.41, 3.6.3.42, 3.6.3.43, 3.6.3.44, 3.6.3.46, 3.6.3.47, 3.6.3.48, 3.6.3.49, 3.6.3.5, 3.6.3.50, 3.6.3.51, 3.6.3.52, 3.6.3.53, 3.6.3.54, 3.6.3.6, 3.6.3.7, 3.6.3.8, 3.6.3.9, 3.6.4.1, 3.6.4.10, 3.6.4.11, 3.6.4.12, 3.6.4.13, 3.6.4.2, 3.6.4.3, 3.6.4.4, 3.6.4.5, 3.6.4.6, 3.6.4.7, 3.6.4.8, 3.6.4.9), no gene assigned.
- ATP + H2O -> ADP + H+ + Phosphate in the cytosol. Nucleoside-triphosphatase (ATP) (EC 3.6.1.15, 3.6.1.3, 3.6.1.5, 3.6.1.8, 3.6.3.1, 3.6.3.10, 3.6.3.11, 3.6.3.12, 3.6.3.14, 3.6.3.15, 3.6.3.16, 3.6.3.17, 3.6.3.18, 3.6.3.19, 3.6.3.2, 3.6.3.20, 3.6.3.21, 3.6.3.22, 3.6.3.23, 3.6.3.24, 3.6.3.25, 3.6.3.26, 3.6.3.27, 3.6.3.28, 3.6.3.29, 3.6.3.3, 3.6.3.30, 3.6.3.31, 3.6.3.32, 3.6.3.33, 3.6.3.34, 3.6.3.35, 3.6.3.36, 3.6.3.37, 3.6.3.38, 3.6.3.39, 3.6.3.4, 3.6.3.40, 3.6.3.41, 3.6.3.42, 3.6.3.43, 3.6.3.44, 3.6.3.46, 3.6.3.47, 3.6.3.48, 3.6.3.49, 3.6.3.5, 3.6.3.50, 3.6.3.51, 3.6.3.52, 3.6.3.53, 3.6.3.54, 3.6.3.6, 3.6.3.7, 3.6.3.8, 3.6.3.9, 3.6.4.1, 3.6.4.10, 3.6.4.11, 3.6.4.12, 3.6.4.13, 3.6.4.2, 3.6.4.3, 3.6.4.4, 3.6.4.5, 3.6.4.6, 3.6.4.7, 3.6.4.8, 3.6.4.9), encoded by (ALW85_RS01010 and ALW85_RS01100 and ALW85_RS01105 and ALW85_RS07705 and ALW85_RS09640) or ALW85_RS05315 or ALW85_RS06320 or ALW85_RS03035 or (ALW85_RS01040 and ALW85_RS01045 and ALW85_RS01050 and ALW85_RS01055 and ALW85_RS01060 and ALW85_RS01065 and ALW85_RS01070 and ALW85_RS01075).
Subsystem: Biomass and maintenance functions

- R R 2 3 Butanediol + NAD+ <-> R Acetoin + H+ + NADH in the cytosol. R R  butanediol dehydrogenase (EC 1.1.1.4), encoded by ALW85_RS08600.
- CO2 + H2O <-> Bicarbonate + H+ in the cytosol. HCO3 equilibration reaction (EC 4.2.1.1), encoded by (ALW85_RS03185 and ALW85_RS10025) or ALW85_RS06265.
Subsystem: Butanoate metabolism

- Carbon monoxide + Ferredoxin (oxidized form 4:2) + H2O -> CO2 + Ferredoxin (reduced form 4:2) + 2 H+ in the cytosol. Carbon monoxide dehydrogenase / acetyl-CoA synthase 2, encoded by ALW85_RS12015.
Subsystem: Wood Ljungadhl Pathway

- ATP + Cob(I)yrinate a,c diamide + H+ -> Adenosyl cobyrinate diamide + Inorganic triphosphate in the cytosol. Cob(I)yrinic acid a,c-diamide adenosyltransferase (EC 2.5.1.17), encoded by ALW85_RS03325.
Subsystem: Porphyrin and chlorophyll metabolism

- Dihydroneopterin -> 2 Amino 4 hydroxy 6 hydroxymethyl 7 8 dihydropteridine + Glycolaldehyde in the cytosol. Dihydroneopterin aldolase, encoded by ALW85_RS01155.
- 2 Amino 4 hydroxy 6 hydroxymethyl 7 8 dihydropteridine + 4-Aminobenzoate -> Dihydropteroate + H2O in the cytosol. Dihydropteroate synthase, encoded by ALW85_RS02795.
Subsystem: Folate biosynthesis

- GTP + 3 H2O -> 2 5 Diamino 6 hydroxy 4 5 phosphoribosylamino pyrimidine + Formate + 2 H+ + Diphosphate in the cytosol. GTP cyclohydrolase II, encoded by ALW85_RS13330.
- 2 5 Diamino 6 hydroxy 4 5 phosphoribosylamino pyrimidine + H+ + H2O -> 5-Amino-6-(5'-phosphoribosylamino)uracil + Ammonium in the cytosol. Diaminohydroxyphosphoribosylaminopyrimidine deaminase, encoded by ALW85_RS04145.
Subsystem: Riboflavin metabolism

- ATP + CoA + Tetradecanoate (n-C14:0) <-> AMP + Diphosphate + Tetradecanoyl-CoA (n-C14:0CoA) in the cytosol. Fatty acid  CoA ligase  tetradecanoate, encoded by ALW85_RS05840 or ALW85_RS12250 or ALW85_RS11680 or ALW85_RS08090.
Subsystem: Fatty Acid Degradation

- ATP + CoA + Hexadecanoate (n-C16:0) <-> AMP + Palmitoyl-CoA (n-C16:0CoA) + Diphosphate in the cytosol. Fatty acid  CoA ligase  hexadecanoate (EC 6.2.1.3), encoded by ALW85_RS05840 or ALW85_RS12250 or ALW85_RS11680 or ALW85_RS08090.
- ATP + CoA + Octadecanoate (n-C18:0) <-> AMP + Diphosphate + Stearoyl-CoA (n-C18:0CoA) in the cytosol. Fatty acid  CoA ligase  octadecanoate (EC 6.2.1.3), encoded by ALW85_RS05840 or ALW85_RS12250 or ALW85_RS11680 or ALW85_RS08090.
Subsystem: Fatty acid activation

- Farnesyl diphosphate + Isopentenyl diphosphate -> Geranylgeranyl diphosphate + Diphosphate in the cytosol. Farnesyltranstransferase (EC 2.5.1.29), encoded by ALW85_RS06025.
Subsystem: Cholesterol metabolism

- CTP + Glycerol 3-phosphate + H+ -> CDPglycerol + Diphosphate in the cytosol. Glycerol-3-phosphate cytidylyltransferase (EC 2.7.7.39), no gene assigned.
- 25 D-Alanine + 25 ATP + 25 CDPglycerol + UDP-N-acetyl-D-mannosamine -> 25 AMP + 25 CMP + 26 H+ + 25 Diphosphate + Glycerol teichoic acid (n=25), unlinked, D-ala (specific CL) + UDP in the cytosol. Glycerol techoic acid synthesis (D-ala, n=25), no gene assigned.
Subsystem: Teichoic acid biosynthesis

- Glycine + H+ + Lipoylprotein -> S Aminomethyldihydrolipoylprotein + CO2 in the cytosol. Glycine-cleavage complex (EC 1.4.4.2), encoded by ALW85_RS03200 and ALW85_RS03205.
- O2 [periplasm] + 2 H+ [cytosol] + Ubiquinol-8 [cytosol] + Ammonium [periplasm] -> H2O [periplasm] + Ubiquinone-8 [cytosol] + 3 H+ [periplasm] + Hydroxylamine [periplasm]. rxn14010 (EC 1.4.3.21, 1.4.3.4, 1.4.3.6), encoded by ALW85_RS04935 and ALW85_RS04940 and ALW85_RS04945 and ALW85_RS07390 and ALW85_RS10745 and ALW85_RS10750 and ALW85_RS10755.
Subsystem: Glycine, serine and threonine metabolism

- S Aminomethyldihydrolipoylprotein + 5,6,7,8-Tetrahydrofolate -> Dihydrolipolprotein + 5,10-Methylenetetrahydrofolate + Ammonium in the cytosol. Glycine cleavage complex (EC 2.1.2.10), encoded by ALW85_RS03200 and ALW85_RS03205.
Subsystem: One carbon pool by folate

- Ferredoxin (oxidized form 4:2) + 2 Hydrogen + NADP+ <-> Ferredoxin (reduced form 4:2) + 3 H+ + NADPH in the cytosol. Ferredoxin NADPH linked hydrogenase, encoded by ALW85_RS04490.
- Ferredoxin (reduced form 4:2) + 3 H+ + NADH -> Ferredoxin (oxidized form 4:2) + 2 Hydrogen + NAD+ in the cytosol. Ferredoxin NADH linked hydrogenase, encoded by ALW85_RS11230 and ALW85_RS12015. Closed in the default model.
Subsystem: Energy Metabolism

- ATP + Deamino-NAD+ + L-Glutamine + H2O -> AMP + L-Glutamate + H+ + NAD+ + Diphosphate in the cytosol. Nicotinate-mononucleotide adenylyltransferase (EC 6.3.5.1), encoded by ALW85_RS00935.
Subsystem: NAD Metabolism

- ATP + Phosphate + Pyruvate -> AMP + H+ + Phosphoenolpyruvate + Diphosphate in the cytosol. Pyruvate,phosphate dikinase. (EC 2.7.9.1), encoded by ALW85_RS12335.
- CO2 + H2O + D-Ribulose 1,5-bisphosphate -> 2 3-Phospho-D-glycerate + 2 H+ in the cytosol. Ribulose-bisphosphate carboxylase (EC 4.1.1.39), encoded by ALW85_RS09995 and ALW85_RS10000.
Subsystem: Central Metabolism

- ATP + H2O + Selenide -> AMP + Phosphate + Selenophosphate in the cytosol. Selenophosphate synthase (EC 2.7.9.3), encoded by ALW85_RS03835.
Subsystem: Selenoamino acid metabolism

- H2O + UDP-N-acetyl-D-glucosamine <-> N-Acetyl-D-mannosamine + H+ + UDP in the cytosol. UDP-N-acetyl-D-glucosamine 2-epimerase (Hydrolysis) (EC 3.2.1.183, 5.1.3.14, 5.1.3.7), encoded by ALW85_RS02565 or ALW85_RS11750.
Subsystem: Aminosugar metabolism

- CoA + 3-Oxoadipyl-CoA -> Acetyl-CoA + Succinyl-CoA in the cytosol. 3-oxoadipyl-CoA thiolase (EC 2.3.1.16, 2.3.1.174), encoded by ALW85_RS07980 or ALW85_RS11820.
Subsystem: Benzoate degradation

- 2 Hydrogen peroxide -> O2 + 2 H2O in the cytosol. Catalase (EC 1.11.1.21, 1.11.1.6), encoded by ALW85_RS09820.
- 2 H+ + 2 Superoxide anion -> O2 + Hydrogen peroxide in the cytosol. Superoxide dismutase (EC 1.15.1.1), encoded by ALW85_RS04550.
Subsystem: ROS Detoxification

- H2O + (R)-S-Lactoylglutathione -> H+ + D-Lactate + Reduced glutathione in the cytosol. Hydroxyacylglutathione hydrolase (EC 3.1.2.6), encoded by ALW85_RS00730.
Subsystem: Methylglyoxal Metabolism

- Hydrogen peroxide + 2 Reduced glutathione -> 2 H2O + Oxidized glutathione in the cytosol. Glutathione peridoxase (EC 1.11.1.9), encoded by ALW85_RS06260.
Subsystem: Glutathione metabolism

- Reduced thioredoxin + Hydrogen peroxide -> 2 H2O + Oxidized thioredoxin in the cytosol. Hydrogen peroxide reductase (thioredoxin) (EC 1.11.1.15, 1.11.1.16), encoded by ALW85_RS04030 and ALW85_RS06260 and ALW85_RS12860.
Subsystem: Cofactor and Prosthetic Group Metabolism

- CMP + CTP <-> 2 CDP in the cytosol. Adenylate kinase, encoded by ALW85_RS10065.
- CTP + DCMP <-> CDP + DCDP in the cytosol. Adenylate kinase, encoded by ALW85_RS10065.
Subsystem: Nucleotides

- DTMP + Ttp <-> DTDP + Tdp in the cytosol. Adenylate kinase, encoded by ALW85_RS10065.
- Ttp + Trimetaphosphate P3O9 <-> 2 Tdp in the cytosol. Adenylate kinase, encoded by ALW85_RS10065.
Subsystem: Purine metabolism

- Iron [extracellular space] <-> Iron [periplasm]. Iron transporter, encoded by ALW85_RS03760 or ALW85_RS09295.
- Iron [periplasm] <-> Iron [cytosol]. Iron transporter, encoded by ALW85_RS03760 or ALW85_RS09295.
Subsystem: iron metabolism

- (R)-S-Lactoylglutathione <-> Reduced glutathione + Methylglyoxal in the cytosol. Glyoxalase I; Ni-dependent (EC 4.4.1.5), encoded by ALW85_RS07470.
- ATP + D-Ribulose 5-phosphate -> ADP + H+ + D-Ribulose 1,5-bisphosphate in the cytosol. Phosphoribulokinase (EC 2.7.1.19), encoded by ALW85_RS07710.
Subsystem: Calvin cycle/Pentose phosphate pathway

- D-Fructose 1-phosphate <-> Dihydroxyacetone phosphate + D-Glyceraldehyde in the cytosol. D Fructose 1 phosphate D glyceraldehyde 3 phosphate lyase (EC 4.1.2.13), encoded by ALW85_RS01710.
Subsystem: Fructose and mannose metabolism

- Phenol [periplasm] <-> Phenol [extracellular space]. Phenol transport via diffusion (extra-organism to periplasm), encoded by ALW85_RS13290 or ALW85_RS05345.
Subsystem: Aromatic Compound degradation

- O2 + D-Ribulose 1,5-bisphosphate -> 3-Phospho-D-glycerate + 2 H+ + 2-Phosphoglycolate in the cytosol. Ribulose-bisphosphate carboxylase (EC 4.1.1.39), encoded by ALW85_RS09995 and ALW85_RS10000.
Subsystem: Carbon fixation

- O2 + Glycolate -> Hydrogen peroxide + Glyoxylate in the cytosol. Glycolate oxidase (EC 1.1.3.15), encoded by ALW85_RS03520 and ALW85_RS03530 and ALW85_RS03525 and ALW85_RS08710.
Subsystem: Glyoxylate and dicarboxylate metabolism